Purine metabolism in Gardnerella vaginalis JCP8481B
Subsystem of 1261070.4 (emmamglass/Gardnerella_Pangenome), a genome-scale metabolic model of Gardnerella vaginalis JCP8481B. It holds 66 reactions and 72 genes.
The model file names no subsystems; reactions are grouped by the subsystem or pathway that their identifiers have in BiGG, VMH, KEGG or MetaCyc, so a group may be only a fragment of its pathway.
Gene identifiers with a prefix, such as gva:HMPREF0424_1030, appear to be sequence matches in KEGG and can belong to other species.

1. Phosphoribosylaminoimidazole-Succinocarboxamide Synthetase (rxn37546_c), EC 6.3.2.6
   L-Aspartate + 5'-Phosphoribosyl-4-carboxy-5-aminoimidazole + ATP -> SAICAR + ADP + Phosphate + 2 H+  (cytosol)
   Genes: gva:HMPREF0424_1030

2. 6-N-(1,2-Dicarboxyethyl)Amp Amp-Lyase (rxn35698_c), EC 4.3.2.2
   SAICAR <-> Fumarate + AICAR  (cytosol)
   Genes: gva:HMPREF0424_0707

3. 6-N-(1,2-dicarboxyethyl)AMP AMP-lyase (rxn27708_c), EC 4.3.2.2
   Adenylosuccinate <-> AMP + Fumarate  (cytosol)
   Genes: gva:HMPREF0424_0707

4. 10-Formyltetrahydrofolate:5'-phosphoribosyl-5-amino-4- (rxn27692_c), EC 2.1.2.3
   10-Formyltetrahydrofolate + AICAR <-> FAICAR + Tetrahydrofolate  (cytosol)
   Genes: gva:HMPREF0424_0832

5. Phosphoribosylglycinamide Formyltransferase (rxn32750_c), EC 2.1.2.2
   10-Formyltetrahydrofolate + GAR <-> H+ + Tetrahydrofolate + N-Formyl-GAR  (cytosol)
   Genes: gva:HMPREF0424_1029

6. Phosphoribosylformylglycinamidine Synthase (rxn32174_c), EC 6.3.5.3
   N-Formyl-GAR + H2O + ATP + L-Glutamine -> ADP + Phosphate + L-Glutamate + H+ + 5'-Phosphoribosylformylglycinamidine  (cytosol)
   Genes: gva:HMPREF0424_1031

7. Phosphoribosylformylglycinamidine Cyclo-Ligase (rxn32851_c), EC 6.3.3.1
   5'-Phosphoribosylformylglycinamidine + ATP <-> AIR + ADP + Phosphate + H+  (cytosol)
   Genes: erm:EYR00_11420 or clt:CM240_2724 or ruk:A4V00_16220 or gva:HMPREF0424_1033

8. 5-Amino-1-(5-Phospho-D-Ribosyl)Imidazole:Carbon-Dioxide Ligase (Adp-Forming) (rxn05114_c), EC 6.3.4.18
   ATP + H2CO3 + AIR -> 5-phosphoribosyl-5-carboxyaminoimidazole + ADP + Phosphate + 2 H+  (cytosol)
   Genes: gva:HMPREF0424_1039

9. IMP 1,2-hydrolase (decyclizing) (rxn30710_c), EC 2.1.2.3, 3.5.4.10
   FAICAR -> H2O + IMP  (cytosol)
   Genes: gva:HMPREF0424_0832

10. ADENYLOSUCCINATE-SYNTHASE-RXN (rxn27686_c), EC 6.3.4.4
   GTP + IMP + L-Aspartate -> GDP + Adenylosuccinate + Phosphate + 2 H+  (cytosol)
   Genes: gva:HMPREF0424_0115

11. IMP dehydrogenase (rxn27944_c), EC 1.1.1.205
   H2O + NAD + IMP <-> NADH + H+ + XMP  (cytosol)
   Genes: gva:HMPREF0424_0814 or gva:HMPREF0424_1082

12. Gmp Synthetase (rxn27919_c), EC 6.3.4.1, 6.3.5.2
   XMP + ATP + NH3 -> GMP + PPi + AMP + 3 H+  (cytosol)
   Genes: gva:HMPREF0424_0626

13. 5'-AMP nucleotidase (rxn30908_c), EC 3.1.3.5
   H2O + GMP <-> Guanosine + Phosphate  (cytosol)
   Genes: bana:BARAN1_0251

14. Guanosine ribohydrolase (rxn15229_c), EC 3.2.2.1
   H2O + Guanosine <-> Guanine + beta-D-Ribofuranose  (cytosol)
   Genes: gva:HMPREF0424_1044 or gvg:HMPREF0421_21146 or gva:HMPREF0424_0577

15. Diphosphate 5-Phospho-Alpha-D-Ribosyltransferase (rxn32386_c), EC 2.4.2.22, 2.4.2.7, 2.4.2.8
   Guanine + PRPP -> PPi + H+ + GMP  (cytosol)
   Genes: syf:Synpcc7942_2454 or gva:HMPREF0424_1133 or gva:HMPREF0424_0364 or gva:HMPREF0424_0834

16. Guanylate Kinase (rxn32176_c), EC 2.7.4.8
   ATP + H+ + GMP <-> ADP + GDP  (cytosol)
   Genes: gva:HMPREF0424_0915

17. Guanine Deaminase (rxn33256_c), EC 3.5.4.3
   H2O + H+ + Guanine -> NH3 + XAN  (cytosol)
   Genes: rru:Rru_A0650

18. Xmp:Pyrophosphate Phosphoribosyltransferase (rxn33365_c), EC 2.4.2.22, 2.4.2.8
   XAN + PRPP -> PPi + H+ + XMP  (cytosol)
   Genes: gva:HMPREF0424_1133 or gva:HMPREF0424_0364

19. GMP synthase (rxn38134_c), EC 6.3.5.2
   H2O + ATP + L-Glutamine + XMP -> PPi + AMP + L-Glutamate + 3 H+ + GMP  (cytosol)
   Genes: gva:HMPREF0424_0626

20. Xanthosine 5'-Phosphate Phosphohydrolase (rxn33762_c), EC 3.1.3.5
   H2O + XMP -> Xanthosine + Phosphate  (cytosol)
   Genes: bana:BARAN1_0251

21. RXN0-363 (rxn32246_c), EC 3.2.2.1, 3.2.2.8
   H2O + Xanthosine <-> D-Ribose + XAN  (cytosol)
   Genes: gva:HMPREF0424_1044 or gvg:HMPREF0421_21146 or gva:HMPREF0424_0577

22. Inosinase (rxn37600_c), EC 3.2.2.1, 3.2.2.2
   H2O + Inosine <-> HYXN + beta-D-Ribofuranose  (cytosol)
   Genes: gva:HMPREF0424_1044 or gvg:HMPREF0421_21146 or gva:HMPREF0424_0577

23. Hypoxanthine Phosphoribosyltransferase (rxn32969_c), EC 2.4.2.8
   HYXN + PRPP -> PPi + H+ + IMP  (cytosol)
   Genes: gva:HMPREF0424_1133

24. 5'-AMP nucleotidase (rxn30907_c), EC 3.1.3.5, 3.1.3.99
   H2O + IMP <-> Inosine + Phosphate  (cytosol)
   Genes: bana:BARAN1_0251

25. N-Ribosyladenine Ribohydrolase (rxn37586_c), EC 3.2.2.1, 3.2.2.7
   H2O + Adenosine <-> Adenine + beta-D-Ribofuranose  (cytosol)
   Genes: gva:HMPREF0424_1044 or gvg:HMPREF0421_21146 or gva:HMPREF0424_0577

26. ADENPRIBOSYLTRAN-RXN (rxn38024_c), EC 2.4.2.7, 2.4.2.8
   PRPP + Adenine -> PPi + AMP + H+  (cytosol)
   Genes: syf:Synpcc7942_2454 or gva:HMPREF0424_1133 or gva:HMPREF0424_0834

27. Amp Phosphoribohydrolase (rxn15018_c), EC 3.2.2.4
   H2O + AMP <-> alpha-D-Ribose 5-phosphate + Adenine  (cytosol)
   Genes: prag:EKN56_03970

28. Sulfate Adenylyltransferase (rxn33490_c), EC 2.7.7.4
   PPi + APS -> Sulfate + ATP  (cytosol)
   Genes: pmob:HG718_01310 or abq:ABAZ39_06030 or rpe:RPE_1761 or gak:X907_0578 or azt:TSH58p_03810

29. Adenylylsulfate Kinase (rxn27688_c), EC 2.7.1.25
   ATP + APS <-> 3-phosphoadenylylsulfate + ADP + H+  (cytosol)
   Genes: pmob:HG718_01310 or abq:ABAZ39_06030 or rpe:RPE_1761 or gak:X907_0578 or azt:TSH58p_03810

30. 3.6.4.9-RXN (rxn38233_c), EC 3.6.1.15, 3.6.1.3, 3.6.1.5
   H2O + ATP -> ADP + Phosphate + H+  (cytosol)
   Genes: mbur:EQU24_09900 or opr:Ocepr_0567 or cki:Calkr_2296 or saf:SULAZ_1426

31. Deoxyadenosine 5'-Triphosphate:Dna Deoxynucleotidyltransferase (Dna-Directed) (rxn05816_c), EC 2.7.7.7
   PPi -> dATP  (cytosol)
   Genes: gva:HMPREF0424_0617 or gva:HMPREF0424_0126 or gva:HMPREF0424_1114 or gva:HMPREF0424_0941 or gva:HMPREF0424_0044 or hho:HydHO_0530 or gva:HMPREF0424_1271 or sti:Sthe_0940 or pbu:L21SP3_01682 or sphd:HY78_02190 or gva:HMPREF0424_0468

32. dATP:pyruvate 2-O-phosphotransferase (rxn35439_c), EC 2.7.1.40
   Phosphoenolpyruvate + H+ + dADP <-> Pyruvate + dATP  (cytosol)
   Genes: gva:HMPREF0424_0607

33. GTP:pyruvate 2-O-phosphotransferase (rxn35442_c), EC 2.7.1.40
   GDP + Phosphoenolpyruvate + H+ <-> Pyruvate + GTP  (cytosol)
   Genes: gva:HMPREF0424_0607

34. dATP:pyruvate O2-phosphotransferase (rxn35430_c), EC 2.7.1.40
   Phosphoenolpyruvate + H+ + dGDP <-> Pyruvate + dGTP  (cytosol)
   Genes: gva:HMPREF0424_0607

35. dGTP triphosphohydrolase (rxn01352_c), EC 3.1.5.1
   H2O + dGTP <-> Triphosphate + Deoxyguanosine + H+  (cytosol)
   Genes: gva:HMPREF0424_1051

36. 2'-Deoxyguanosine 5'-triphosphate diphosphohydrolase (rxn32974_c), EC 3.6.1.-, 3.6.1.19
   H2O + dGTP -> PPi + 2 H+ + dGMP  (cytosol)
   Genes: cst:CLOST_0588 or gva:HMPREF0424_0340

37. 2'-Deoxyguanosine 5'-monophosphate phosphohydrolase (rxn32378_c), EC 3.1.3.5
   dGMP + H2O -> Deoxyguanosine + Phosphate  (cytosol)
   Genes: bana:BARAN1_0251

38. Dgmp Phosphotransferase (rxn32939_c), EC 2.7.4.12, 2.7.4.8
   ATP + H+ + dGMP <-> ADP + dGDP  (cytosol)
   Genes: gva:HMPREF0424_0915

39. 2'-Deoxyguanosine 5'-diphosphate:oxidized-thioredoxin (rxn30429_c), EC 1.17.4.1
   GDP + trdrd <-> dGDP + H2O + trdox  (cytosol)
   Genes: gva:HMPREF0424_0177 or kcr:Kcr_0134 or gva:HMPREF0424_0176 or jpo:G7058_09485

40. 2'-Deoxyadenosine 5'-diphosphate:oxidized-thioredoxin (rxn30428_c), EC 1.17.4.1
   ADP + trdrd <-> dADP + H2O + trdox  (cytosol)
   Genes: gva:HMPREF0424_0177 or kcr:Kcr_0134 or gva:HMPREF0424_0176 or jpo:G7058_09485

41. Atp:Damp Phosphotransferase (rxn32473_c), EC 2.7.4.11, 2.7.4.3
   dAMP + ATP + H+ <-> ADP + dADP  (cytosol)
   Genes: gva:HMPREF0424_0272

42. Deoxyguanosine 5'-Triphosphate:Dna Deoxynucleotidyltransferase (Dna-Directed) (rxn05817_c), EC 2.7.7.7
   PPi -> dGTP  (cytosol)
   Genes: gva:HMPREF0424_0617 or gva:HMPREF0424_0126 or gva:HMPREF0424_1114 or gva:HMPREF0424_0941 or gva:HMPREF0424_0044 or hho:HydHO_0530 or gva:HMPREF0424_1271 or sti:Sthe_0940 or pbu:L21SP3_01682 or sphd:HY78_02190 or gva:HMPREF0424_0468

43. Gtp Diphosphokinase (rxn33193_c), EC 2.7.6.5
   ATP + GTP <-> Guanosine 5'-triphosphate,3'-diphosphate + AMP + 2 H+  (cytosol)
   Genes: gva:HMPREF0424_1091 or gva:HMPREF0424_0704

44. Guanosine-5'-Triphosphate,3'-Diphosphate Pyrophosphatase (rxn33412_c), EC 3.6.1.11, 3.6.1.40
   H2O + Guanosine 5'-triphosphate,3'-diphosphate -> Phosphate + H+ + Guanosine 3',5'-bis(diphosphate)  (cytosol)
   Genes: gva:HMPREF0424_0667

45. Guanosine-3',5'-bis(diphosphate) 3'-pyrophosphohydrolase (rxn33062_c), EC 3.1.7.2
   Guanosine 3',5'-bis(diphosphate) + H2O -> PPi + GDP  (cytosol)
   Genes: gva:HMPREF0424_0704

46. AMP polynucleotidylexotransferase (rxn38266_c), EC 2.7.7.19, 2.7.7.48, 2.7.7.6
   PPi -> ATP  (cytosol)
   Genes: gva:HMPREF0424_0914 or gva:HMPREF0424_1168 or gva:HMPREF0424_1169 or gva:HMPREF0424_0277

47. Gtp:Rna Guanylyltransferase (Dna-Directed) (rxn05846_c), EC 2.7.7.48, 2.7.7.6
   PPi -> GTP  (cytosol)
   Genes: gva:HMPREF0424_0914 or gva:HMPREF0424_1168 or gva:HMPREF0424_1169 or gva:HMPREF0424_0277

48. 1-(5'-Phosphoribosyl)-5-Amino-4-Imidazolecarboxamide:Pyrophosphate Phosphoribosyltransferase (rxn03039_c), EC 2.4.2.7
   5-Amino-4-imidazolecarboxyamide + PRPP -> AICAR + PPi + H+  (cytosol)
   Genes: syf:Synpcc7942_2454 or gva:HMPREF0424_0834

49. APS:ATP adenylyltransferase (rxn35431_c), EC 2.7.7.53
   ATP + APS -> AppppA + Sulfate + H+  (cytosol)
   Genes: cef:CE0265

50. P1,P4-Bis(5'-Adenosyl)-Tetraphosphate Adenylohydrolase (rxn00133_c), EC 3.6.1.17, 3.6.1.61
   H2O + AppppA <-> ATP + AMP + H+  (cytosol)
   Genes: pas:Pars_2202 or tth:TT_C1859

51. ADP:ATP adenylyltransferase (rxn35428_c), EC 2.7.7.53
   ATP + ADP -> Phosphate + H+ + AppppA  (cytosol)
   Genes: cef:CE0265

52. Adenylate Cyclase, Nucleus (rxn35429_c), EC 4.6.1.1
   ATP -> cAMP + PPi + H+  (cytosol)
   Genes: arp:NIES39_A07050 or ter:Tery_3412 or rhz:RHPLAN_22740 or rhl:LPU83_pLPU83d0820 or aba:Acid345_2395

53. Guanylate Cyclase, Nucleus (rxn35443_c), EC 4.6.1.1, 4.6.1.2
   GTP -> cGMP + PPi + H+  (cytosol)
   Genes: arp:NIES39_A07050 or ter:Tery_3412 or rhz:RHPLAN_22740 or rhl:LPU83_pLPU83d0820 or aba:Acid345_2395

54. Adenylokinase (rxn27685_c), EC 2.7.4.3
   ATP + AMP + H+ <-> 2 ADP  (cytosol)
   Genes: gva:HMPREF0424_0272

55. P1,P4-Bis(5'-nucleosyl)-tetraphosphate nucleotidohydrolase (rxn02020_c), EC 3.6.1.17
   XppppX + H2O -> XTP + H+ + XMP  (cytosol)
   Genes: pas:Pars_2202 or tth:TT_C1859

56. XTP pyrophosphohydrolase (rxn01962_c), EC 3.6.1.-, 3.6.1.19, 3.6.1.66
   XTP + H2O -> PPi + 2 H+ + XMP  (cytosol)
   Genes: cst:CLOST_0588 or gva:HMPREF0424_0340

57. Bis(5'-Nucleosyl)-Tetraphosphatase (Asymmetrical) (rxn32324_c), EC 3.6.1.17
   GppppG + H2O -> GTP + H+ + GMP  (cytosol)
   Genes: pas:Pars_2202 or tth:TT_C1859

58. 5'-Nucleotidase (rxn31973_c), EC 3.1.3.5
   H2O + AMP -> Adenosine + Phosphate  (cytosol)
   Genes: bana:BARAN1_0251

59. Glutamine Ribosylpyrophosphate 5-Phosphate Amidotransferase (rxn28100_c), EC 2.4.2.14
   H2O + L-Glutamine + PRPP -> PPi + L-Glutamate + H+ + 5-Phosphoribosylamine  (cytosol)
   Genes: gva:HMPREF0424_1032

60. Phosphoribosylglycinamide Synthetase (rxn27916_c), EC 6.3.4.13
   5-Phosphoribosylamine + ATP + Glycine -> GAR + ADP + Phosphate + H+  (cytosol)
   Genes: gvg:HMPREF0421_20877

61. 2'-Deoxyinosine-5'-triphosphate pyrophosphohydrolase (rxn02518_c), EC 3.6.1.-, 3.6.1.19
   dITP + H2O -> dIMP + PPi + 2 H+  (cytosol)
   Genes: cst:CLOST_0588 or gva:HMPREF0424_0340

62. GTP diphosphohydrolase (diphosphate-forming) (rxn33568_c), EC 3.6.1.19, 3.6.1.8
   H2O + GTP -> PPi + 2 H+ + GMP  (cytosol)
   Genes: cst:CLOST_0588 or gva:HMPREF0424_0340

63. Inosine 5'-triphosphate pyrophosphohydrolase (rxn32148_c), EC 3.6.1.-, 3.6.1.19, 3.6.1.8
   ITP + H2O -> PPi + 2 H+ + IMP  (cytosol)
   Genes: cst:CLOST_0588 or gva:HMPREF0424_0340

64. 5-carboxyamino-1-(5-phospho-D-ribosyl)imidazole carboxymutase (rxn05115_c), EC 5.4.99.18
   5'-Phosphoribosyl-4-carboxy-5-aminoimidazole -> H+ + 5-phosphoribosyl-5-carboxyaminoimidazole  (cytosol)
   Genes: gva:HMPREF0424_1038

65. 2'-Deoxyadenosine 5'-monophosphate phosphohydrolase (rxn33474_c), EC 3.1.3.5
   H2O + dAMP -> Deoxyadenosine + Phosphate  (cytosol)
   Genes: bana:BARAN1_0251

66. ATP:deoxyadenosine 5'-phosphotransferase (rxn01508_c), EC 2.7.1.76
   ATP + Deoxyadenosine <-> ADP + H+ + dAMP  (cytosol)

Genes: gva:HMPREF0424_1030, pmob:HG718_01310, abq:ABAZ39_06030, rpe:RPE_1761, gak:X907_0578, azt:TSH58p_03810, mbur:EQU24_09900, opr:Ocepr_0567, cki:Calkr_2296, saf:SULAZ_1426, gva:HMPREF0424_0617, gva:HMPREF0424_0126, gva:HMPREF0424_1114, gva:HMPREF0424_0941, gva:HMPREF0424_0044, hho:HydHO_0530, gva:HMPREF0424_1271, sti:Sthe_0940, pbu:L21SP3_01682, sphd:HY78_02190, gva:HMPREF0424_0468, erm:EYR00_11420, clt:CM240_2724, ruk:A4V00_16220, gva:HMPREF0424_1033, gva:HMPREF0424_0115, gva:HMPREF0424_1091, gva:HMPREF0424_0704, gva:HMPREF0424_0626, gva:HMPREF0424_0914, gva:HMPREF0424_1168, gva:HMPREF0424_1169, gva:HMPREF0424_0277, syf:Synpcc7942_2454, gva:HMPREF0424_1133, gva:HMPREF0424_0834, gva:HMPREF0424_0364, gvg:HMPREF0421_20877, gva:HMPREF0424_0814, gva:HMPREF0424_1082, cef:CE0265, arp:NIES39_A07050, ter:Tery_3412, rhz:RHPLAN_22740, rhl:LPU83_pLPU83d0820, aba:Acid345_2395, gva:HMPREF0424_0177, kcr:Kcr_0134, gva:HMPREF0424_0176, jpo:G7058_09485, gva:HMPREF0424_1039, gva:HMPREF0424_0272, pas:Pars_2202, tth:TT_C1859, gva:HMPREF0424_1031, bana:BARAN1_0251, gva:HMPREF0424_1032, gva:HMPREF0424_1051, prag:EKN56_03970, gva:HMPREF0424_0832, gva:HMPREF0424_1044, gvg:HMPREF0421_21146, gva:HMPREF0424_0577, gva:HMPREF0424_0607, cst:CLOST_0588, gva:HMPREF0424_0340, gva:HMPREF0424_1038, gva:HMPREF0424_0707, rru:Rru_A0650, gva:HMPREF0424_0667, gva:HMPREF0424_0915, gva:HMPREF0424_1029